Pathway: Citrate cycle (TCA cycle) - Treponema pallidum subsp. pallidum Chicago
KEGG pathway tph00020
Organism: Treponema pallidum subsp. pallidum Chicago (Prokaryotes > Bacteria > Spirochaetota > Treponema)
Derived from the reference map by orthology, which does not show that the pathway is active here.
Class: Metabolism > Carbohydrate metabolism

The citrate cycle (TCA cycle, Krebs cycle) is an important aerobic pathway for the final steps of the oxidation of carbohydrates and fatty acids. The cycle starts with acetyl-CoA, the activated form of acetate, derived from glycolysis and pyruvate oxidation for carbohydrates and from beta oxidation of fatty acids. The two-carbon acetyl group in acetyl-CoA is transferred to the four-carbon compound of oxaloacetate to form the six-carbon compound of citrate. In a series of reactions two carbons in citrate are oxidized to CO2 and the reaction pathway supplies NADH for use in the oxidative phosphorylation and other metabolic processes. The pathway also supplies important precursor metabolites including 2-oxoglutarate. At the end of the cycle the remaining four-carbon part is transformed back to oxaloacetate. According to the genome sequence data, many organisms seem to lack genes for the full cycle, but contain genes for specific segments.

[Reactions]
Pyruvate <=> Acetyl-CoA. 2 Reduced ferredoxin + Acetyl-CoA + CO2 + 2 H+ <=> 2 Oxidized ferredoxin + Pyruvate + CoA (R01196, EC 1.2.7.1). Catalysed by pyruvate-ferredoxin/flavodoxin oxidoreductase: nifJ (TPChic_0939).
Oxaloacetate => Phosphoenolpyruvate. GTP + Oxaloacetate <=> GDP + Phosphoenolpyruvate + CO2 (R00431, EC 4.1.1.32). Catalysed by phosphoenolpyruvate carboxykinase (GTP): TPChic_0122.
Oxaloacetate => Phosphoenolpyruvate. ITP + Oxaloacetate <=> IDP + Phosphoenolpyruvate + CO2 (R00726, EC 4.1.1.32). Catalysed by phosphoenolpyruvate carboxykinase (GTP): TPChic_0122.

[Compounds on the reference map, across all species]
Pyruvate; Acetyl-CoA; 2-Oxoglutarate; Oxaloacetate; Succinate; Thiamin diphosphate; Phosphoenolpyruvate; Succinyl-CoA; Fumarate; (S)-Malate; Citrate; Isocitrate; cis-Aconitate; 2-(alpha-Hydroxyethyl)thiamine diphosphate; Oxalosuccinate; 3-Carboxy-1-hydroxypropyl-ThPP; Enzyme N6-(lipoyl)lysine; Enzyme N6-(dihydrolipoyl)lysine; [Dihydrolipoyllysine-residue succinyltransferase] S-succinyldihydrolipoyllysine; [Dihydrolipoyllysine-residue acetyltransferase] S-acetyldihydrolipoyllysine

[Modules complete in this genome]
Pyruvate oxidation, pyruvate => acetyl-CoA (M00307)

[Related pathways]
Glycolysis / Gluconeogenesis; Fatty acid biosynthesis; Oxidative phosphorylation; Alanine, aspartate and glutamate metabolism; D-Amino acid metabolism; Glyoxylate and dicarboxylate metabolism
